Metabolic pathways - Staphylococcus debuckii (part 4 of 6)
KEGG pathway sdb01100
Organism: Staphylococcus debuckii (Prokaryotes > Bacteria > Bacilli > Staphylococcus)
Projected from a reference pathway through KEGG orthologs, so not all of it need apply to this organism.

GABA (gamma-Aminobutyrate) shunt (module M00027, partly present):
1) L-Glutamate <=> 4-Aminobutanoate. Reaction R00261. No gene is listed for this step.
2) 4-Aminobutanoate <=> Succinate semialdehyde. 4-Aminobutanoate + 2-Oxoglutarate <=> Succinate semialdehyde + L-Glutamate (R01648, EC 2.6.1.19). Catalysed by 4-aminobutyrate aminotransferase / (S)-3-amino-2-methylpropionate transaminase / 5-aminovalerate transaminase: gabT (CNQ82_01560).
3) Succinate semialdehyde <=> Succinate. Succinate semialdehyde + NAD+ + H2O <=> Succinate + NADH + H+ (R00713, EC 1.2.1.16). Catalysed by succinate-semialdehyde dehydrogenase / glutarate-semialdehyde dehydrogenase: CNQ82_01550, CNQ82_01595. Alternatively: Succinate semialdehyde + NADP+ + H2O <=> Succinate + NADPH + H+ (R00714, EC 1.2.1.16, 1.2.1.79). Catalysed by succinate-semialdehyde dehydrogenase / glutarate-semialdehyde dehydrogenase: CNQ82_01550, CNQ82_01595.

Isoleucine biosynthesis, pyruvate => 2-oxobutanoate (module M00535, partly present):
1) Pyruvate <=> (R)-2-Methylmalate. Reaction R07399. No gene is listed for this step.
2) (R)-2-Methylmalate <=> 2-Methylmaleate. (R)-2-Methylmalate <=> 2-Methylmaleate + H2O (R03896, EC 4.2.1.35). Catalysed by 3-isopropylmalate/(R)-2-methylmalate dehydratase large subunit: leuC; 3-isopropylmalate/(R)-2-methylmalate dehydratase small subunit: leuD.
3) 2-Methylmaleate <=> D-erythro-3-Methylmalate. 2-Methylmaleate + H2O <=> D-erythro-3-Methylmalate (R03898, EC 4.2.1.35). Catalysed by 3-isopropylmalate/(R)-2-methylmalate dehydratase large subunit: leuC; 3-isopropylmalate/(R)-2-methylmalate dehydratase small subunit: leuD.
4) D-erythro-3-Methylmalate <=> 2-Oxobutanoate. 2-Oxobutanoate + CO2 + NADH + H+ <=> D-erythro-3-Methylmalate + NAD+ (R00994, EC 1.1.1.85). Catalysed by 3-isopropylmalate dehydrogenase: leuB.

Assimilatory nitrate reduction, nitrate => ammonia (module M00531, partly present):
1) Nitrate <=> Nitrite. Nitrite + Acceptor + H2O <=> Nitrate + Reduced acceptor (R00798, EC 1.7.99.-). Catalysed by nitrate reductase / nitrite oxidoreductase, alpha subunit: CNQ82_11455; nitrate reductase / nitrite oxidoreductase, beta subunit: narH (CNQ82_11450); nitrate reductase gamma subunit: narI (CNQ82_11440).
2) Nitrite <=> Ammonia. Ammonia + 3 NAD+ + 2 H2O <=> Nitrite + 3 NADH + 3 H+ (R00787, EC 1.7.1.4). Catalysed by nitrite reductase [NAD(P)H] small subunit: nirD (CNQ82_11465); nitrite reductase [NAD(P)H] large subunit: CNQ82_11470. Alternatively: Ammonia + 3 NADP+ + 2 H2O <=> Nitrite + 3 NADPH + 3 H+ (R00789, EC 1.7.1.4). Catalysed by nitrite reductase [NAD(P)H] small subunit: nirD; nitrite reductase [NAD(P)H] large subunit: CNQ82_11470.

Acylglycerol degradation (module M00098, partly present):
1) Triacylglycerol <=> 1,2-Diacyl-sn-glycerol. Triacylglycerol + H2O <=> 1,2-Diacyl-sn-glycerol + Fatty acid (R02250, EC 3.1.1.3). Catalysed by triacylglycerol lipase: CNQ82_00425.
2) 1,2-Diacyl-sn-glycerol <=> 1-Acylglycerol. 1,2-Diacyl-sn-glycerol + H2O <=> 1-Acylglycerol + Fatty acid (R02687, EC 3.1.1.3). Catalysed by triacylglycerol lipase: CNQ82_00425.
3) 1-Acylglycerol <=> Glycerol. Reaction R01351. No gene is listed for this step.

Further reactions:
(S)-3-Hydroxyhexadecanoyl-CoA <=> 3-Oxopalmitoyl-CoA. (S)-3-Hydroxyhexadecanoyl-CoA + NAD+ <=> 3-Oxopalmitoyl-CoA + NADH + H+ (R04737, EC 1.1.1.35). Catalysed by 3-hydroxyacyl-CoA dehydrogenase: CNQ82_01350.
3-Oxopalmitoyl-CoA <=> Tetradecanoyl-CoA + Acetyl-CoA. Tetradecanoyl-CoA + Acetyl-CoA <=> CoA + 3-Oxopalmitoyl-CoA (R03991, EC 2.3.1.16). Catalysed by acetyl-CoA acyltransferase: CNQ82_01345.
(S)-3-Hydroxytetradecanoyl-CoA <=> 3-Oxotetradecanoyl-CoA. (S)-3-Hydroxytetradecanoyl-CoA + NAD+ <=> 3-Oxotetradecanoyl-CoA + NADH (R04739, EC 1.1.1.35). Catalysed by 3-hydroxyacyl-CoA dehydrogenase: CNQ82_01350.
3-Oxotetradecanoyl-CoA <=> Lauroyl-CoA + Acetyl-CoA. Lauroyl-CoA + Acetyl-CoA <=> CoA + 3-Oxotetradecanoyl-CoA (R03858, EC 2.3.1.16). Catalysed by acetyl-CoA acyltransferase: CNQ82_01345.
(S)-3-Hydroxydodecanoyl-CoA <=> 3-Oxododecanoyl-CoA. (S)-3-Hydroxydodecanoyl-CoA + NAD+ <=> 3-Oxododecanoyl-CoA + NADH + H+ (R04741, EC 1.1.1.35). Catalysed by 3-hydroxyacyl-CoA dehydrogenase: CNQ82_01350.
3-Oxododecanoyl-CoA <=> Decanoyl-CoA + Acetyl-CoA. Decanoyl-CoA + Acetyl-CoA <=> CoA + 3-Oxododecanoyl-CoA (R04742, EC 2.3.1.16). Catalysed by acetyl-CoA acyltransferase: CNQ82_01345.
(S)-Hydroxydecanoyl-CoA <=> 3-Oxodecanoyl-CoA. (S)-Hydroxydecanoyl-CoA + NAD+ <=> 3-Oxodecanoyl-CoA + NADH + H+ (R04743, EC 1.1.1.35). Catalysed by 3-hydroxyacyl-CoA dehydrogenase: CNQ82_01350.
3-Oxodecanoyl-CoA <=> Octanoyl-CoA + Acetyl-CoA. Octanoyl-CoA + Acetyl-CoA <=> CoA + 3-Oxodecanoyl-CoA (R03778, EC 2.3.1.16). Catalysed by acetyl-CoA acyltransferase: CNQ82_01345.
(S)-3-Hydroxyoctanoyl-CoA <=> 3-Oxooctanoyl-CoA. (S)-3-Hydroxyoctanoyl-CoA + NAD+ <=> 3-Oxooctanoyl-CoA + NADH + H+ (R04745, EC 1.1.1.35). Catalysed by 3-hydroxyacyl-CoA dehydrogenase: CNQ82_01350.
3-Oxooctanoyl-CoA <=> Hexanoyl-CoA + Acetyl-CoA. Hexanoyl-CoA + Acetyl-CoA <=> CoA + 3-Oxooctanoyl-CoA (R04747, EC 2.3.1.16). Catalysed by acetyl-CoA acyltransferase: CNQ82_01345.
(S)-Hydroxyhexanoyl-CoA <=> 3-Oxohexanoyl-CoA. (S)-Hydroxyhexanoyl-CoA + NAD+ <=> 3-Oxohexanoyl-CoA + NADH + H+ (R04748, EC 1.1.1.35). Catalysed by 3-hydroxyacyl-CoA dehydrogenase: CNQ82_01350.
3-Oxohexanoyl-CoA <=> Butanoyl-CoA + Acetyl-CoA. Acetyl-CoA + Butanoyl-CoA <=> CoA + 3-Oxohexanoyl-CoA (R01177, EC 2.3.1.16, 2.3.1.9). Catalysed by acetyl-CoA C-acetyltransferase: CNQ82_03100, CNQ82_11410; acetyl-CoA acyltransferase: CNQ82_01345.
(S)-3-Hydroxybutanoyl-CoA <=> Acetoacetyl-CoA. (S)-3-Hydroxybutanoyl-CoA + NAD+ <=> Acetoacetyl-CoA + NADH + H+ (R01975, EC 1.1.1.35). Catalysed by 3-hydroxyacyl-CoA dehydrogenase: CNQ82_01350.
Propenoyl-CoA <=> Propanoyl-CoA. Propanoyl-CoA + NADP+ <=> Propenoyl-CoA + NADPH + H+ (R00919, EC 1.3.1.-). Catalysed by acrylyl-CoA reductase (NADPH): CNQ82_11340.
Catechol <=> 2-Hydroxymuconate semialdehyde. Catechol + Oxygen <=> 2-Hydroxymuconate semialdehyde (R00816, EC 1.13.11.2). Catalysed by catechol 2,3-dioxygenase: CNQ82_05865.
2-Hydroxymuconate <=> gamma-Oxalocrotonate (R03966, EC 5.3.2.6). Catalysed by 4-oxalocrotonate tautomerase: CNQ82_06875.
4-Methylcatechol <=> 2-Hydroxy-5-methyl-cis,cis-muconic semialdehyde. 4-Methylcatechol + Oxygen <=> 2-Hydroxy-5-methyl-cis,cis-muconic semialdehyde (R05295, EC 1.13.11.2). Catalysed by catechol 2,3-dioxygenase: CNQ82_05865.
2-Hydroxy-5-methyl-cis,cis-muconate <=> 2-Oxo-5-methyl-cis-muconate (R05389, EC 5.3.2.6). Catalysed by 4-oxalocrotonate tautomerase: CNQ82_06875.
3-Oxo-OPC8-CoA <=> OPC6-CoA. OPC6-CoA + Acetyl-CoA <=> CoA + 3-Oxo-OPC8-CoA (R07891, EC 2.3.1.16). Catalysed by acetyl-CoA acyltransferase: CNQ82_01345.
3-Oxo-OPC6-CoA <=> OPC4-CoA. OPC4-CoA + Acetyl-CoA <=> CoA + 3-Oxo-OPC6-CoA (R07895, EC 2.3.1.16). Catalysed by acetyl-CoA acyltransferase: CNQ82_01345.
3-Oxo-OPC4-CoA <=> (+)-7-Isojasmonic acid CoA. (+)-7-Isojasmonic acid CoA + Acetyl-CoA <=> CoA + 3-Oxo-OPC4-CoA (R07899, EC 2.3.1.16). Catalysed by acetyl-CoA acyltransferase: CNQ82_01345.
2-Oxoglutarate <=> L-Glutamate. L-Glutamate + NADP+ + H2O <=> 2-Oxoglutarate + Ammonia + NADPH + H+ (R00248, EC 1.4.1.13). Catalysed by glutamate synthase (NADPH) large chain: CNQ82_00570; glutamate synthase (NADPH) small chain: CNQ82_00565.
D-Erythrose 4-phosphate + Glycerone phosphate <=> Sedoheptulose 1,7-bisphosphate. Sedoheptulose 1,7-bisphosphate <=> Glycerone phosphate + D-Erythrose 4-phosphate (R01829, EC 4.1.2.13). Catalysed by fructose-bisphosphate aldolase, class I: CNQ82_02815; fructose-bisphosphate aldolase, class II: CNQ82_10060.
5'-Methylthioadenosine <=> 5-Methylthio-D-ribose. 5'-Methylthioadenosine + H2O <=> Adenine + 5-Methylthio-D-ribose (R01401, EC 3.2.2.9). Catalysed by adenosylhomocysteine nucleosidase: CNQ82_07935.
5'-Methylthioadenosine <=> S-Methyl-5-thio-D-ribose 1-phosphate. 5'-Methylthioadenosine + Orthophosphate <=> Adenine + S-Methyl-5-thio-D-ribose 1-phosphate (R01402, EC 2.4.2.28). Catalysed by purine-nucleoside/S-methyl-5'-thioadenosine phosphorylase / adenosine deaminase: pgeF (CNQ82_05830).
5-Aminopentanoate <=> 5-Oxopentanoate. 5-Aminopentanoate + 2-Oxoglutarate <=> 5-Oxopentanoate + L-Glutamate (R02274, EC 2.6.1.48). Catalysed by 4-aminobutyrate aminotransferase / (S)-3-amino-2-methylpropionate transaminase / 5-aminovalerate transaminase: gabT.
5-Oxopentanoate <=> Glutarate. 5-Oxopentanoate + NAD+ + H2O <=> Glutarate + NADH + H+ (R02401, EC 1.2.1.20). Catalysed by succinate-semialdehyde dehydrogenase / glutarate-semialdehyde dehydrogenase: CNQ82_01550, CNQ82_01595.
Glutaryl-CoA <=> Crotonoyl-CoA. Glutaryl-CoA + Electron-transferring flavoprotein <=> Crotonoyl-CoA + Reduced electron-transferring flavoprotein + CO2 (R02488, EC 1.3.8.6). Catalysed by glutaryl-CoA dehydrogenase: CNQ82_01355.
Hydroxypyruvate <=> D-Glycerate. D-Glycerate + NAD+ <=> Hydroxypyruvate + NADH + H+ (R01388, EC 1.1.1.26). Catalysed by glyoxylate reductase: CNQ82_04410.
D-Glycerate <=> 2-Phospho-D-glycerate. D-Glycerate + ATP <=> 2-Phospho-D-glycerate + ADP (R08572, EC 2.7.1.165). Catalysed by glycerate 2-kinase: CNQ82_01955, CNQ82_03640.
2-Phosphoglycolate <=> Glycolate. 2-Phosphoglycolate + H2O <=> Glycolate + Orthophosphate (R01334, EC 3.1.3.18). Catalysed by phosphoglycolate phosphatase: CNQ82_12895.
Uridine <=> alpha-D-Ribose 1-phosphate. Uridine + Orthophosphate <=> Uracil + alpha-D-Ribose 1-phosphate (R01876, EC 2.4.2.2). Catalysed by pyrimidine-nucleoside phosphorylase: CNQ82_12040.
Guanosine <=> alpha-D-Ribose 1-phosphate. Guanosine + Orthophosphate <=> Guanine + alpha-D-Ribose 1-phosphate (R02147, EC 2.4.2.1). Catalysed by purine-nucleoside phosphorylase: deoD (CNQ82_10125); purine-nucleoside/S-methyl-5'-thioadenosine phosphorylase / adenosine deaminase: pgeF.
2-Methoxy-6-all-trans-polyprenyl-1,4-benzoquinol <=> 5-Methoxy-2-methyl-3-(all-trans-polyprenyl)benzene-1,4-diol. S-Adenosyl-L-methionine + 2-Methoxy-6-all-trans-polyprenyl-1,4-benzoquinol <=> S-Adenosyl-L-homocysteine + 5-Methoxy-2-methyl-3-(all-trans-polyprenyl)benzene-1,4-diol (R09737, EC 2.1.1.201). Catalysed by demethylmenaquinone methyltransferase / 2-methoxy-6-polyprenyl-1,4-benzoquinol methylase: CNQ82_07355.
D-Xylulose <=> D-Xylulose 5-phosphate. ATP + D-Xylulose <=> ADP + D-Xylulose 5-phosphate (R01639, EC 2.7.1.17). Catalysed by xylulokinase: xylB (CNQ82_03315).
N-Succinyl-LL-2,6-diaminoheptanedioate <=> LL-2,6-Diaminoheptanedioate. N-Succinyl-LL-2,6-diaminoheptanedioate + H2O <=> Succinate + LL-2,6-Diaminoheptanedioate (R02734, EC 3.5.1.18). Catalysed by succinyl-diaminopimelate desuccinylase: CNQ82_00860, CNQ82_01600, CNQ82_01685, CNQ82_08315, pepV (CNQ82_08580).
3-Oxoadipyl-CoA <=> Succinyl-CoA. Succinyl-CoA + Acetyl-CoA <=> CoA + 3-Oxoadipyl-CoA (R00829, EC 2.3.1.16). Catalysed by acetyl-CoA acyltransferase: CNQ82_01345.
L-Leucine <=> 4-Methyl-2-oxopentanoate. L-Leucine + 2-Oxoglutarate <=> 4-Methyl-2-oxopentanoate + L-Glutamate (R01090, EC 2.6.1.42). Catalysed by branched-chain amino acid aminotransferase: CNQ82_12905.
4-Methyl-2-oxopentanoate + Thiamin diphosphate <=> 3-Methyl-1-hydroxybutyl-ThPP + CO2 (R07601, EC 1.2.4.4). Catalysed by 2-oxoisovalerate dehydrogenase E1 component subunit alpha: CNQ82_07530; 2-oxoisovalerate dehydrogenase E1 component subunit beta: CNQ82_07525.
3-Methyl-1-hydroxybutyl-ThPP + Enzyme N6-(lipoyl)lysine <=> [Dihydrolipoyllysine-residue (2-methylpropanoyl)transferase] S-(3-methylbutanoyl)dihydrolipoyllysine + Thiamin diphosphate (R07602, EC 1.2.4.4). Catalysed by 2-oxoisovalerate dehydrogenase E1 component subunit alpha: CNQ82_07530; 2-oxoisovalerate dehydrogenase E1 component subunit beta: CNQ82_07525.
[Dihydrolipoyllysine-residue (2-methylpropanoyl)transferase] S-(3-methylbutanoyl)dihydrolipoyllysine <=> 3-Methylbutanoyl-CoA + Enzyme N6-(dihydrolipoyl)lysine. 3-Methylbutanoyl-CoA + Enzyme N6-(dihydrolipoyl)lysine <=> CoA + [Dihydrolipoyllysine-residue (2-methylpropanoyl)transferase] S-(3-methylbutanoyl)dihydrolipoyllysine (R04097, EC 2.3.1.168). Catalysed by 2-oxoisovalerate dehydrogenase E2 component (dihydrolipoyl transacylase): CNQ82_07520.
D-Fructose 6-phosphate <=> D-Mannose 6-phosphate. D-Mannose 6-phosphate <=> D-Fructose 6-phosphate (R00772, EC 5.3.1.8). Catalysed by mannose-6-phosphate isomerase: CNQ82_10155.
4-(Cytidine 5'-diphospho)-2-C-methyl-D-erythritol <=> 2-Phospho-4-(cytidine 5'-diphospho)-2-C-methyl-D-erythritol. 4-(Cytidine 5'-diphospho)-2-C-methyl-D-erythritol + ATP <=> 2-Phospho-4-(cytidine 5'-diphospho)-2-C-methyl-D-erythritol + ADP (R05634, EC 2.7.1.148). Catalysed by 4-diphosphocytidyl-2-C-methyl-D-erythritol kinase: CNQ82_00360.
Anthraniloyl-CoA <=> 2-Methylquinolin-4-ol. Anthraniloyl-CoA + 2 Malonyl-CoA <=> 2-Methylquinolin-4-ol + 3 CO2 + 3 CoA (R12049, EC 2.3.1.-). Catalysed by acyl carrier protein: CNQ82_06140.
Indoleglycerol phosphate <=> Indole. Indoleglycerol phosphate <=> Indole + D-Glyceraldehyde 3-phosphate (R02340, EC 4.2.1.20). Catalysed by tryptophan synthase alpha chain: CNQ82_06925; tryptophan synthase beta chain: trpB.
Acetate <=> Acetyl-CoA. ATP + Acetate + CoA <=> AMP + Diphosphate + Acetyl-CoA (R00235, EC 6.2.1.1). Catalysed by acetyl-CoA synthetase: CNQ82_02015, acsA (CNQ82_08490).
5,10-Methylenetetrahydrofolate <=> 5-Methyltetrahydrofolate. 5-Methyltetrahydrofolate + NAD+ <=> 5,10-Methylenetetrahydrofolate + NADH + H+ (R07168, EC 1.5.1.54). Catalysed by methionine synthase / methylenetetrahydrofolate reductase (NADH): CNQ82_00955.
Adenosine <=> Inosine. Adenosine + H2O <=> Inosine + Ammonia (R01560, EC 3.5.4.4). Catalysed by purine-nucleoside/S-methyl-5'-thioadenosine phosphorylase / adenosine deaminase: pgeF.
Inosine <=> Hypoxanthine. Inosine + Orthophosphate <=> Hypoxanthine + alpha-D-Ribose 1-phosphate (R01863, EC 2.4.2.1). Catalysed by purine-nucleoside phosphorylase: deoD; purine-nucleoside/S-methyl-5'-thioadenosine phosphorylase / adenosine deaminase: pgeF.
Thiamin monophosphate <=> Thiamine. Thiamin monophosphate + H2O <=> Thiamine + Orthophosphate (R02135, EC 3.1.3.100). Catalysed by ribosome biogenesis GTPase / thiamine phosphate phosphatase: rsgA (CNQ82_06070).
Thiamine <=> Thiamin diphosphate. ATP + Thiamine <=> AMP + Thiamin diphosphate (R00619, EC 2.7.6.2). Catalysed by thiamine pyrophosphokinase: CNQ82_06080.
L-Tryptophan <=> Tryptamine. L-Tryptophan <=> Tryptamine + CO2 (R00685, EC 4.1.1.105, 4.1.1.28). Catalysed by aromatic-L-amino-acid/L-tryptophan decarboxylase: CNQ82_01155.
2-trans,6-trans-Farnesal <=> Farnesoic acid. 2-trans,6-trans-Farnesal + NAD+ + H2O <=> Farnesoic acid + NADH + H+ (R08146, EC 1.2.1.3). Catalysed by aldehyde dehydrogenase (NAD+): CNQ82_03035, CNQ82_10045.
Dethiobiotin <=> Biotin. Dethiobiotin + Sulfur donor + 2 S-Adenosyl-L-methionine + 2 e- + 2 H+ <=> Biotin + 2 L-Methionine + 2 5'-Deoxyadenosine (R01078, EC 2.8.1.6). Catalysed by biotin synthase: bioB (CNQ82_11990).
L-Threonine <=> 2-Oxobutanoate. L-Threonine <=> 2-Oxobutanoate + Ammonia (R00996, EC 4.3.1.19). Catalysed by threonine dehydratase: ilvA (CNQ82_09730).
7,8-Dihydroneopterin 3'-triphosphate <=> 6-Pyruvoyltetrahydropterin. 7,8-Dihydroneopterin 3'-triphosphate <=> 6-Pyruvoyltetrahydropterin + Triphosphate (R04286, EC 4.2.3.12). Catalysed by 6-pyruvoyltetrahydropterin/6-carboxytetrahydropterin synthase: queD.
L-Tyrosine <=> Tyramine. L-Tyrosine <=> Tyramine + CO2 (R00736, EC 4.1.1.28). Catalysed by aromatic-L-amino-acid/L-tryptophan decarboxylase: CNQ82_01155.
Ammonia <=> L-Glutamine. ATP + L-Glutamate + Ammonia <=> ADP + Orthophosphate + L-Glutamine (R00253, EC 6.3.1.2). Catalysed by glutamine synthetase: CNQ82_01590, glnA (CNQ82_06630).
(2R)-3-Sulfolactate <=> 3-Sulfopyruvate. (2R)-3-Sulfolactate + NAD+ <=> 3-Sulfopyruvate + NADH + H+ (R07136, EC 1.1.1.37). Catalysed by malate dehydrogenase: mdh.
L-Serine <=> Pyruvate. L-Serine <=> Pyruvate + Ammonia (R00220, EC 4.3.1.17, 4.3.1.19). Catalysed by L-serine dehydratase: sdaAB (CNQ82_06105), sdaAA (CNQ82_06110), sdaAA (CNQ82_11865), sdaAB (CNQ82_11870); threonine dehydratase: ilvA.
3-Aminopropanal <=> beta-Alanine. 3-Aminopropanal + NAD+ + H2O <=> beta-Alanine + NADH + H+ (R00904, EC 1.2.1.3). Catalysed by aldehyde dehydrogenase (NAD+): CNQ82_03035, CNQ82_10045.
Decaprenol phosphate + UDP-N-acetyl-D-glucosamine <=> GlcNAc-pyrophosphoryldecaprenol. UDP-N-acetyl-D-glucosamine + Decaprenol phosphate <=> UMP + GlcNAc-pyrophosphoryldecaprenol (R12075, EC 2.7.8.35). Catalysed by UDP-GlcNAc:undecaprenyl-phosphate/decaprenyl-phosphate GlcNAc-1-phosphate transferase: CNQ82_03665.
1D-myo-Inositol 3-phosphate <=> myo-Inositol. 1D-myo-Inositol 3-phosphate + H2O <=> myo-Inositol + Orthophosphate (R01187, EC 3.1.3.25). Catalysed by myo-inositol-1(or 4)-monophosphatase: CNQ82_05390, CNQ82_11045.
N4-Acetylaminobutanal <=> 4-Acetamidobutanoate. N4-Acetylaminobutanal + NAD+ + H2O <=> 4-Acetamidobutanoate + NADH + H+ (R05050, EC 1.2.1.3). Catalysed by aldehyde dehydrogenase (NAD+): CNQ82_03035, CNQ82_10045.
5-Hydroxy-L-tryptophan <=> Serotonin. 5-Hydroxy-L-tryptophan <=> Serotonin + CO2 (R02701, EC 4.1.1.28). Catalysed by aromatic-L-amino-acid/L-tryptophan decarboxylase: CNQ82_01155.
3,4-Dihydroxy-L-phenylalanine <=> Dopamine. 3,4-Dihydroxy-L-phenylalanine <=> Dopamine + CO2 (R02080, EC 4.1.1.28). Catalysed by aromatic-L-amino-acid/L-tryptophan decarboxylase: CNQ82_01155.
1-Acyl-sn-glycerol 3-phosphate <=> Phosphatidate. Phosphatidate + CoA <=> 1-Acyl-sn-glycerol 3-phosphate + Acyl-CoA (R02241, EC 2.3.1.51). Catalysed by 1-acyl-sn-glycerol-3-phosphate acyltransferase: CNQ82_08465.
[Lipoyl-carrier protein E2]-N6-octanoyl-L-lysine <=> Enzyme N6-(dihydrolipoyl)lysine. [Lipoyl-carrier protein E2]-N6-octanoyl-L-lysine + [Fe-S] cluster scaffold protein carrying a [4Fe-4S]2+ cluster + 2 S-Adenosyl-L-methionine + 2 Reduced [2Fe-2S] ferredoxin + 8 H+ <=> Enzyme N6-(dihydrolipoyl)lysine + [Fe-S] cluster scaffold protein + 2 Hydrogen sulfide + 4 Fe2+ + 2 L-Methionine + 2 5'-Deoxyadenosine + 2 Oxidized [2Fe-2S] ferredoxin (R12423, EC 2.8.1.8). Catalysed by lipoyl synthase: lipA.
2,5-Dioxopentanoate <=> 2-Oxoglutarate. 2,5-Dioxopentanoate + NADP+ + H2O <=> 2-Oxoglutarate + NADPH + H+ (R00264, EC 1.2.1.3). Catalysed by aldehyde dehydrogenase (NAD+): CNQ82_03035, CNQ82_10045.
3-Phospho-D-glycerate <=> 3-Phosphonooxypyruvate. 3-Phospho-D-glycerate + NAD+ <=> 3-Phosphonooxypyruvate + NADH + H+ (R01513, EC 1.1.1.95). Catalysed by D-3-phosphoglycerate dehydrogenase / 2-oxoglutarate reductase: CNQ82_08450.
Phosphatidate <=> CDP-diacylglycerol. CTP + Phosphatidate <=> Diphosphate + CDP-diacylglycerol (R01799, EC 2.7.7.41). Catalysed by phosphatidate cytidylyltransferase: CNQ82_06335.
L-Arogenate <=> L-Phenylalanine. L-Arogenate <=> L-Phenylalanine + H2O + CO2 (R00691, EC 4.2.1.51). Catalysed by prephenate dehydratase: CNQ82_09410.
L-Glutamate 5-semialdehyde <=> L-Glutamate. L-Glutamate 5-semialdehyde + NADP+ + H2O <=> L-Glutamate + NADPH + H+ (R13148, EC 1.2.1.88). Catalysed by 1-pyrroline-5-carboxylate dehydrogenase: pruA (CNQ82_04570).
Nitrate <=> Nitrite. Nitrate + Hydroquinone <=> Nitrite + Quinone + H2O (R09497, EC 1.7.5.1). Catalysed by nitrate reductase / nitrite oxidoreductase, alpha subunit: CNQ82_11455; nitrate reductase / nitrite oxidoreductase, beta subunit: narH; nitrate reductase gamma subunit: narI.
D-Glucose 1-phosphate <=> D-Glucose 6-phosphate (R08639, EC 5.4.2.2). Catalysed by phosphoglucomutase: CNQ82_05055.
UDP-N-acetyl-alpha-D-glucosamine <=> UDP-N-acetyl-D-mannosamine (R00420, EC 5.1.3.14). Catalysed by UDP-N-acetylglucosamine 2-epimerase (non-hydrolysing): CNQ82_02585, CNQ82_09990.
Hexadecanoic acid <=> Palmitoyl-CoA. ATP + Hexadecanoic acid + CoA <=> AMP + Palmitoyl-CoA + Diphosphate (R01280, EC 6.2.1.3). Catalysed by long-chain-fatty-acid---CoA ligase: CNQ82_01360.
D-Ribose 5-phosphate <=> 5-Phospho-alpha-D-ribose 1-diphosphate. ATP + D-Ribose 5-phosphate <=> AMP + 5-Phospho-alpha-D-ribose 1-diphosphate (R01049, EC 2.7.6.1). Catalysed by ribose-phosphate pyrophosphokinase: CNQ82_00330.
D-Ribose 5-phosphate + D-Glyceraldehyde 3-phosphate + L-Glutamine <=> Pyridoxal phosphate. D-Ribose 5-phosphate + D-Glyceraldehyde 3-phosphate + L-Glutamine <=> Pyridoxal phosphate + L-Glutamate + 3 H2O + Orthophosphate (R10089, EC 4.3.3.6). Catalysed by pyridoxal 5'-phosphate synthase pdxS subunit: pdxS (CNQ82_00140); pyridoxal 5'-phosphate synthase pdxT subunit: pdxT (CNQ82_00135).
2-Oxoadipate <=> Glutaryl-CoA. 2-Oxoadipate + CoA + NAD+ <=> Glutaryl-CoA + CO2 + NADH + H+ (R01933, EC 1.2.1.-). Catalysed by dihydrolipoyl dehydrogenase: lpdA; 2-oxoglutarate dehydrogenase E2 component (dihydrolipoamide succinyltransferase): sucB.
Malonyl-[acyl-carrier protein] + Hexadecanoyl-[acp] <=> 3-Oxostearoyl-[acp]. Hexadecanoyl-[acp] + Malonyl-[acyl-carrier protein] <=> 3-Oxostearoyl-[acp] + Acyl-carrier protein + CO2 (R07762, EC 2.3.1.179). Catalysed by 3-oxoacyl-[acyl-carrier-protein] synthase II: fabF.
3-Oxostearoyl-[acp] <=> (3R)-3-Hydroxyoctadecanoyl-[acyl-carrier protein]. 3-Oxostearoyl-[acp] + NADPH + H+ <=> (3R)-3-Hydroxyoctadecanoyl-[acyl-carrier protein] + NADP+ (R07763, EC 1.1.1.100). Catalysed by 3-oxoacyl-[acyl-carrier protein] reductase: fabG, CNQ82_01870, CNQ82_01925, CNQ82_06435.
(3R)-3-Hydroxyoctadecanoyl-[acyl-carrier protein] <=> (2E)-Octadecenoyl-[acp]. (3R)-3-Hydroxyoctadecanoyl-[acyl-carrier protein] <=> (2E)-Octadecenoyl-[acp] + H2O (R07764, EC 2.3.1.-, 4.2.1.-). Catalysed by 3-hydroxyacyl-[acyl-carrier-protein] dehydratase: fabZ.
(2E)-Octadecenoyl-[acp] <=> Octadecanoyl-[acyl-carrier protein]. (2E)-Octadecenoyl-[acp] + NADH + H+ <=> Octadecanoyl-[acyl-carrier protein] + NAD+ (R07765, EC 1.3.1.9). Catalysed by enoyl-[acyl-carrier protein] reductase I: fabI.
Octanoic acid <=> [Lipoyl-carrier protein E2]-N6-octanoyl-L-lysine. ATP + Octanoic acid + Lipoyl-carrier protein E2 <=> [Lipoyl-carrier protein E2]-N6-octanoyl-L-lysine + AMP + Diphosphate (R12429, EC 6.3.1.20). Catalysed by lipoate---protein ligase: CNQ82_04955.
CoA <=> Acyl-carrier protein. CoA + Apo-[acyl-carrier protein] <=> Adenosine 3',5'-bisphosphate + Acyl-carrier protein (R01625, EC 2.7.8.7). Catalysed by holo-[acyl-carrier protein] synthase: CNQ82_09800.
3-Oxopropanoate <=> beta-Alanine. beta-Alanine + 2-Oxoglutarate <=> 3-Oxopropanoate + L-Glutamate (R00908, EC 2.6.1.19). Catalysed by 4-aminobutyrate aminotransferase / (S)-3-amino-2-methylpropionate transaminase / 5-aminovalerate transaminase: gabT.
Propanoyl-CoA <=> Propanoyl phosphate. Propanoyl-CoA + Orthophosphate <=> Propanoyl phosphate + CoA (R00921, EC 2.3.1.8). Catalysed by phosphate acetyltransferase: pta.
Propanoyl-CoA <=> 2-Methylacetoacetyl-CoA. Propanoyl-CoA + Acetyl-CoA <=> CoA + 2-Methylacetoacetyl-CoA (R00927, EC 2.3.1.16). Catalysed by acetyl-CoA acyltransferase: CNQ82_01345.
Propanoyl-CoA <=> Enzyme N6-(S-propyldihydrolipoyl)lysine. Propanoyl-CoA + Enzyme N6-(dihydrolipoyl)lysine <=> CoA + Enzyme N6-(S-propyldihydrolipoyl)lysine (R10998, EC 2.3.1.168). Catalysed by 2-oxoisovalerate dehydrogenase E2 component (dihydrolipoyl transacylase): CNQ82_07520.
L-Glutamate <=> L-Glutamine. L-Glutamine + H2O <=> L-Glutamate + Ammonia (R00256, EC 3.5.1.2, 6.3.5.5). Catalysed by carbamoyl-phosphate synthase large subunit: CNQ82_05910; carbamoyl-phosphate synthase small subunit: CNQ82_05905; phosphoribosylformylglycinamidine synthase subunit PurQ / glutaminase: purQ.
2-Oxoglutaramate <=> 2-Oxoglutarate. 2-Oxoglutaramate + H2O <=> 2-Oxoglutarate + Ammonia (R00269, EC 3.5.1.3). Catalysed by omega-amidase: CNQ82_09615.
L-Glutamate <=> D-Glutamate (R00260, EC 5.1.1.3). Catalysed by glutamate racemase: racE (CNQ82_05580).
2-Oxoglutarate <=> L-Glutamate. 2 L-Glutamate + NADP+ <=> L-Glutamine + 2-Oxoglutarate + NADPH + H+ (R00114, EC 1.4.1.13). Catalysed by glutamate synthase (NADPH) large chain: CNQ82_00570; glutamate synthase (NADPH) small chain: CNQ82_00565.
L-Glutamate <=> (S)-1-Pyrroline-5-carboxylate. (S)-1-Pyrroline-5-carboxylate + NAD+ + 2 H2O <=> L-Glutamate + NADH + H+ (R00707, EC 1.2.1.88). Catalysed by 1-pyrroline-5-carboxylate dehydrogenase: pruA.
2-Oxoglutarate <=> L-Glutamate. L-Glutamate + NAD+ + H2O <=> 2-Oxoglutarate + Ammonia + NADH + H+ (R00243, EC 1.4.1.2). Catalysed by glutamate dehydrogenase: CNQ82_04580.
L-erythro-4-Hydroxyglutamate <=> L-1-Pyrroline-3-hydroxy-5-carboxylate. L-1-Pyrroline-3-hydroxy-5-carboxylate + NAD+ + 2 H2O <=> L-erythro-4-Hydroxyglutamate + NADH + H+ (R04444, EC 1.2.1.88). Catalysed by 1-pyrroline-5-carboxylate dehydrogenase: pruA.
L-erythro-4-Hydroxyglutamate <=> L-1-Pyrroline-3-hydroxy-5-carboxylate. L-1-Pyrroline-3-hydroxy-5-carboxylate + NADP+ + 2 H2O <=> L-erythro-4-Hydroxyglutamate + NADPH + H+ (R04445, EC 1.2.1.88). Catalysed by 1-pyrroline-5-carboxylate dehydrogenase: pruA.
L-erythro-4-Hydroxyglutamate <=> L-4-Hydroxyglutamate semialdehyde. L-erythro-4-Hydroxyglutamate + NADH + H+ <=> L-4-Hydroxyglutamate semialdehyde + NAD+ + H2O (R05051, EC 1.2.1.88). Catalysed by 1-pyrroline-5-carboxylate dehydrogenase: pruA.
(4R)-4-Hydroxy-2-oxoglutarate <=> L-erythro-4-Hydroxyglutamate. D-Aspartate + (4R)-4-Hydroxy-2-oxoglutarate <=> Oxaloacetate + L-erythro-4-Hydroxyglutamate (R05053, EC 2.6.1.21). Catalysed by D-alanine transaminase: dat (CNQ82_08575).
Pyridoxine <=> Pyridoxine phosphate. ATP + Pyridoxine <=> ADP + Pyridoxine phosphate (R01909, EC 2.7.1.35). Catalysed by pyridoxine kinase: thiD (CNQ82_12810).
Glycine <=> L-2-Amino-3-oxobutanoic acid. Acetyl-CoA + Glycine <=> CoA + L-2-Amino-3-oxobutanoic acid (R00371, EC 2.3.1.29). Catalysed by glycine C-acetyltransferase: CNQ82_12930.
Glycine <=> L-Threonine. L-Threonine <=> Glycine + Acetaldehyde (R00751, EC 4.1.2.48). Catalysed by threonine aldolase: CNQ82_09585.
Ammonia <=> Carbamoyl phosphate. ATP + Ammonia + HCO3- <=> ADP + Carbamoyl phosphate + H2O (R00150, EC 2.7.2.2). Catalysed by carbamate kinase: arcC (CNQ82_02200), arcC (CNQ82_02225).
Acetate <=> Acetyl adenylate. ATP + Acetate <=> Diphosphate + Acetyl adenylate (R00316, EC 6.2.1.1). Catalysed by acetyl-CoA synthetase: CNQ82_02015, acsA.
Acetyl adenylate <=> Acetyl-CoA. Acetyl adenylate + CoA <=> AMP + Acetyl-CoA (R00236, EC 6.2.1.1). Catalysed by acetyl-CoA synthetase: CNQ82_02015, acsA.
Acetaldehyde <=> Acetate. Acetaldehyde + NAD+ + H2O <=> Acetate + NADH + H+ (R00710, EC 1.2.1.3). Catalysed by aldehyde dehydrogenase (NAD+): CNQ82_03035, CNQ82_10045.
Acetaldehyde <=> Phosphonoacetaldehyde. Phosphonoacetaldehyde + H2O <=> Acetaldehyde + Orthophosphate (R00747, EC 3.11.1.1). Catalysed by phosphonoacetaldehyde hydrolase: CNQ82_06245.
(S)-Lactate <=> Lactoyl-CoA. Lactoyl-CoA + Propanoate <=> (S)-Lactate + Propanoyl-CoA (R01449, EC 2.8.3.1). Catalysed by propionate CoA-transferase: CNQ82_01365.
Pyruvate <=> Acetyl phosphate. Pyruvate + Orthophosphate + Oxygen <=> Acetyl phosphate + Hydrogen peroxide + CO2 (R00207, EC 1.2.3.3). Catalysed by pyruvate oxidase: CNQ82_11925.
Acetyl phosphate <=> Acetate. Acetyl phosphate + H2O <=> Acetate + Orthophosphate (R00317, EC 3.6.1.7). Catalysed by acylphosphatase: CNQ82_07065.
Pyruvate <=> Acetyl-CoA. Acetyl-CoA + Formate <=> CoA + Pyruvate (R00212, EC 2.3.1.54). Catalysed by formate C-acetyltransferase: pflB (CNQ82_03400).
Pyruvate <=> (S)-Lactate. (S)-Lactate + NAD+ <=> Pyruvate + NADH + H+ (R00703, EC 1.1.1.27). Catalysed by L-lactate dehydrogenase: CNQ82_08630, CNQ82_12295.
Pyruvate <=> (R)-Lactate. (R)-Lactate + NAD+ <=> Pyruvate + NADH + H+ (R00704, EC 1.1.1.28). Catalysed by D-lactate dehydrogenase (quinone): CNQ82_12065; D-lactate dehydrogenase: CNQ82_02935, CNQ82_11850.
Pyruvate <=> L-Cysteine. L-Cysteine + H2O <=> Hydrogen sulfide + Pyruvate + Ammonia (R00782, EC 4.4.1.1, 4.4.1.13). Catalysed by cysteine-S-conjugate beta-lyase: CNQ82_00950; cystathionine gamma-lyase / homocysteine desulfhydrase: CNQ82_00630.
L-Cystine <=> Thiocysteine. L-Cystine + H2O <=> Pyruvate + Ammonia + Thiocysteine (R02408, EC 4.4.1.1, 4.4.1.13). Catalysed by cysteine-S-conjugate beta-lyase: CNQ82_00950; cystathionine gamma-lyase / homocysteine desulfhydrase: CNQ82_00630.
Pyruvate <=> D-Alanine. D-Alanine + 2-Oxoglutarate <=> Pyruvate + D-Glutamate (R01148, EC 2.6.1.21). Catalysed by D-alanine transaminase: dat.
D-Alanine <=> D-Alanyl-D-alanine. ATP + 2 D-Alanine <=> ADP + Orthophosphate + D-Alanyl-D-alanine (R01150, EC 6.3.2.4). Catalysed by D-alanine-D-alanine ligase: CNQ82_09830.
D-Alanine <=> O-D-Alanyl-poly(ribitol phosphate). ATP + D-Alanine + Poly(ribitol phosphate) <=> AMP + Diphosphate + O-D-Alanyl-poly(ribitol phosphate) (R02718, EC 6.1.1.13). Catalysed by D-alanine--poly(phosphoribitol) ligase subunit 1: dltA (CNQ82_04420); D-alanine--poly(phosphoribitol) ligase subunit 2: dltC (CNQ82_04430).
Pyruvate <=> D-Alanine. D-Amino acid + Pyruvate <=> 2-Oxo acid + D-Alanine (R01344, EC 2.6.1.21). Catalysed by D-alanine transaminase: dat.
L-Cysteine + [Enzyme]-cysteine <=> [Enzyme]-S-sulfanylcysteine. [Enzyme]-cysteine + L-Cysteine <=> [Enzyme]-S-sulfanylcysteine + L-Alanine (R07460, EC 2.8.1.7). Catalysed by cysteine desulfurase: CNQ82_08000, CNQ82_08410, CNQ82_08835.
Pyruvate <=> (R)-Lactate. (R)-Lactate + Quinone <=> Pyruvate + Hydroquinone (R11591, EC 1.1.5.12). Catalysed by D-lactate dehydrogenase (quinone): CNQ82_12065.
Phosphoenolpyruvate <=> Pyruvate. Nucleoside triphosphate + Pyruvate <=> NDP + Phosphoenolpyruvate (R02320, EC 2.7.1.40). Catalysed by pyruvate kinase: pyk.
Oxaloacetate <=> L-Aspartate. L-Aspartate + H2O + Oxygen <=> Oxaloacetate + Ammonia + Hydrogen peroxide (R00357, EC 1.4.3.16). Catalysed by L-aspartate oxidase: CNQ82_08840.
Glyoxylate <=> Glycolate. Glycolate + NAD+ <=> Glyoxylate + NADH + H+ (R00717, EC 1.1.1.26). Catalysed by glyoxylate reductase: CNQ82_04410.
2-Oxoglutarate <=> Succinyl-CoA. 2-Oxoglutarate + CoA + NAD+ <=> Succinyl-CoA + CO2 + NADH + H+ (R08549, EC 1.2.1.105). Catalysed by 2-oxoglutarate dehydrogenase E1 component: CNQ82_07120; dihydrolipoyl dehydrogenase: lpdA; 2-oxoglutarate dehydrogenase E2 component (dihydrolipoamide succinyltransferase): sucB.
D-Glutamate <=> D-Glutamine. D-Glutamine + H2O <=> D-Glutamate + Ammonia (R01579, EC 3.5.1.2). Catalysed by phosphoribosylformylglycinamidine synthase subunit PurQ / glutaminase: purQ.
2-Hydroxy-6-oxoocta-2,4,7-trienoate <=> 3-Vinylcatechol. 3-Vinylcatechol + Oxygen <=> 2-Hydroxy-6-oxoocta-2,4,7-trienoate (R05404, EC 1.13.11.2). Catalysed by catechol 2,3-dioxygenase: CNQ82_05865.
(S)-Methylmalonate semialdehyde <=> Methylmalonate. (S)-Methylmalonate semialdehyde + NAD+ + H2O <=> Methylmalonate + NADH + H+ (R03869, EC 1.2.1.3). Catalysed by aldehyde dehydrogenase (NAD+): CNQ82_03035, CNQ82_10045.
